Organism: Escherichia coli (strain B / REL606)
Category: Metabolite Pathway / Metabolic

## Summary
Phospholipids are membrane components in E. coli. The major phospholipids of E. coli are phosphatidylethanolamine, phosphatidylglycerol, and cardiolipin. All phospholipids contain sn-glycerol-3-phosphate esterified with fatty acids at the sn-1 and sn-2 positions. The reaction starts from a glycerone phosphate (dihydroxyacetone phosphate) produced in glycolysis. The glycerone phosphate is transformed into an sn-glycerol 3-phosphate (glycerol 3 phosphate) by NADPH-driven glycerol-3-phosphate dehydrogenase. sn-Glycerol 3-phosphate is transformed to a 1-acyl-sn-glycerol 3-phosphate (lysophosphatidic acid). This can be achieved by an sn-glycerol-3-phosphate acyltransferase that interacts either with a long-chain acyl-CoA or with an acyl-[acp]. The 1-acyl-sn-glycerol 3-phosphate is transformed into a 1,2-diacyl-sn-glycerol 3-phosphate (phosphatidic acid) through a 1-acylglycerol-3-phosphate O-acyltransferase. This compound is then converted into a CPD-diacylglycerol through a CTP phosphatidate cytididyltransferase. CPD-diacylglycerol can be transformed either into an L-1-phosphatidylserine or an L-1-phosphatidylglycerol-phosphate through a phosphatidylserine synthase or a phosphatidylglycerophosphate synthase, respectively. The L-1-phosphatidylserine transforms into L-1-phosphatidylethanolamine through a phosphatidylserine decarboxylase. On the other hand, L-1-phosphatidylglycerol-phosphate gets transformed into an L-1-phosphatidyl-glycerol through a phosphatidylglycerophosphatase. These 2 products combine to produce a cardiolipin and an ethanolamine. The L-1 phosphatidyl-glycerol can also interact with cardiolipin synthase resulting in a glycerol and a cardiolipin.

## References
PMID 8041620, PMID 9278503, PMID 16738553, PMID 10074094, PMID 6251087, PMID 6997313, PMID 1557036, PMID 2995358, PMID 2002065, PMID 9205837, PMID 3042771, PMID 7610040, PMID 3003065, PMID 8195097, PMID 9097040, PMID 2846511, PMID 8940025

Pathway: Phospholipid Biosynthesis CL(14:0/15:0cycw5/14:0/17:0cycw7) (SMP0593041)